NAD metabolism in Salmonella enterica subsp enterica serovar Enteritidis str 22510 1
Subsystem of AGORA2 Salmonella enterica subsp enterica serovar Enteritidis str 22510 1, a genome-scale metabolic model of Salmonella enterica subsp enterica serovar Enteritidis str 22510 1, version 2.01. It holds 18 reactions and 17 genes.

- L-aspartate + Water + O2 -> Hydrogen peroxide + Ammonium + Oxaloacetate in the cytosol. L-aspartate oxidase (EC 1.4.3.16), encoded by SEEE5101_RS26870.
- L-aspartate + Fumarate -> proton + Iminoaspartate + Succinate in the cytosol. L-aspartate oxidase (EC 1.4.3.16), no gene assigned.
- Dihydroxyacetone phosphate + Iminoaspartate -> 2 Water + hydrogenphosphate + quinolinate(2-) in the cytosol. quinolinate synthase (EC 4.1.99.-), encoded by 926037.3.1959.peg.
- 2 proton + 5-Phospho-alpha-D-ribose 1-diphosphate + quinolinate(2-) -> Carbon dioxide + Nicotinate D-ribonucleotide + Diphosphate in the cytosol. Nicotinate-Nucleotide Diphosphorylase (Carboxylating) (EC 2.4.2.19), encoded by 926037.3.2066.peg.
- ATP + proton + Nicotinate D-ribonucleotide -> Deamino-NAD+ + Diphosphate in the cytosol. Nicotinate-Nucleotide Adenylyltransferase (EC 2.7.7.1, 2.7.7.18), encoded by 926037.3.1751.peg.
- ATP + Deamino-NAD+ + Ammonium -> AMP + proton + Nicotinamide adenine dinucleotide + Diphosphate in the cytosol. NAD synthase (nh3) (EC 6.3.1.5, 6.3.5.1), encoded by 926037.3.2378.peg.
- 5,6-Dimethylbenzimidazole + Nicotinate D-ribonucleotide -> N1-(5-Phospho-alpha-D-ribosyl)-5,6-dimethylbenzimidazole + proton + Nicotinate in the cytosol. Nicotinate-nucleotide dimethylbenzimidazole phosphoribosyltransferase (EC 2.4.2.21), encoded by SEEE5101_RS28320.
- proton + Nicotinate + 5-Phospho-alpha-D-ribose 1-diphosphate -> Nicotinate D-ribonucleotide + Diphosphate in the cytosol. NAPRTase (EC 2.4.2.11), encoded by SEEE5101_RS29585.
- Water + Nicotinate D-ribonucleotide -> Nicotinate D-ribonucleoside + hydrogenphosphate in the cytosol. Nicotinate D-Ribonucleotide Phosphohydrolase (EC 3.1.3.-, 3.1.3.5), encoded by SEEE5101_RS43205 or SEEE5101_RS26685.
- proton + Nicotinate + alpha-D-Ribose 1-phosphate <-> Nicotinate D-ribonucleoside + hydrogenphosphate in the cytosol. nucleotide phosphatase (EC 2.4.2.1), encoded by SEEE5101_RS26400.
- L-aspartate + O2 -> Hydrogen peroxide + proton + Iminoaspartate in the cytosol. L-aspartate oxidase (EC 1.4.3.16), encoded by 926037.3.640.peg.
- ATP + Nicotinamide adenine dinucleotide -> ADP + proton + Nicotinamide adenine dinucleotide phosphate in the cytosol. NAD Kinase (EC 2.7.1.23), encoded by SEEE5101_RS42285.
- dTTP + Nicotinamide adenine dinucleotide -> dTDP + proton + Nicotinamide adenine dinucleotide phosphate in the cytosol. NAD kinase (dTTP) (EC 2.7.1.23), encoded by SEEE5101_RS42285.
- ATP + proton + NMN -> Nicotinamide adenine dinucleotide + Diphosphate in the cytosol. nicotinamide-nucleotide adenylyltransferase (EC 2.7.7.1, 2.7.7.18), encoded by SEEE5101_RS26430.
- ADP + proton + NMN -> ATP + N-Ribosylnicotinamide in the cytosol. NMN phosphatase (EC 3.1.3.2), encoded by SEEE5101_RS26430.
- hydrogenphosphate + N-Ribosylnicotinamide <-> proton + Nicotinamide + alpha-D-Ribose 1-phosphate in the cytosol. Purine-Nucleoside Phosphorylase (EC 2.4.2.-, 2.4.2.1), encoded by SEEE5101_RS26400.
- Water + Nicotinamide -> Nicotinate + Ammonium in the cytosol. nicotinamidase (EC 3.5.1.19), encoded by SEEE5101_RS34845.
- Nicotinamide adenine dinucleotide + Nicotinamide adenine dinucleotide phosphate - reduced <-> Nicotinamide adenine dinucleotide - reduced + Nicotinamide adenine dinucleotide phosphate in the cytosol. NAD(P) transhydrogenase (B-specific) (EC 1.6.1.1), encoded by SEEE5101_RS43090 or SEEE5101_RS35735 or SEEE5101_RS35740.

Genes: SEEE5101_RS26870, 926037.3.640.peg, SEEE5101_RS42285, 926037.3.2378.peg, SEEE5101_RS29585, SEEE5101_RS26430, SEEE5101_RS34845, 926037.3.1751.peg, SEEE5101_RS28320, 926037.3.2066.peg, SEEE5101_RS26400, SEEE5101_RS43205, SEEE5101_RS26685, 926037.3.1959.peg, SEEE5101_RS43090, SEEE5101_RS35735, SEEE5101_RS35740